Flavonoid, isoflavonoid, and polyphenol metabolism in Streptococcus agalactiae MRI Z1 025
Subsystem of AGORA2 Streptococcus agalactiae MRI Z1 025, a genome-scale metabolic model of Streptococcus agalactiae MRI Z1 025, version 2.01. It holds 16 reactions and 12 genes.

1. S-Adenosyl-L-methionine:zymosterol C-methyltransferase
   S-Adenosyl-L-methionine + zymosterol <-> S-Adenosyl-L-homocysteine + Fecosterol + proton  (cytosol)
   Genes: WP_000158597.1 or SAG0143_RS119325

2. S-Adenosyl-L-methionine: Cycloartenol Methyltransferase
   S-Adenosyl-L-methionine + Cycloartenol <-> 24-Methylenecycloartanol + S-Adenosyl-L-homocysteine + proton  (cytosol)
   Genes: WP_000158597.1 or SAG0143_RS119325

3. S-Adenosyl-L-methionine:5,7,4-trihydroxyflavone 4-O-methyltransferase
   S-Adenosyl-L-methionine + Apigenin <-> Acacetin + S-Adenosyl-L-homocysteine + proton  (cytosol)
   Genes: WP_000244914.1 or SAG0143_RS113550

4. hydroxycinnamoyl-CoA:anthocyanidin 3,5-diglucoside 5-O-glucoside-6-O-hydroxycinnamoyltransferase
   Caffeoyl-CoA + Pelargonidin 3,5-di-beta-D-glucoside <-> Coenzyme A + proton + Pelargonidin 3-glucoside 5-caffeoylglucoside  (cytosol)
   Genes: SAG0143_RS118295

5. hydroxycinnamoyl-CoA:anthocyanidin 3,5-diglucoside 5-O-glucoside-6-O-hydroxycinnamoyltransferase
   Caffeoyl-CoA + Delphinidin 3,5-diglucoside <-> Coenzyme A + Delphinidin 3-glucoside 5-caffoyl-glucoside + proton  (cytosol)
   Genes: SAG0143_RS118295

6. hydroxycinnamoyl-CoA:anthocyanidin 3,5-diglucoside 5-O-glucoside-6-O-hydroxycinnamoyltransferase
   4-coumaroyl-CoA(4-) + Pelargonidin 3,5-di-beta-D-glucoside <-> Pelargonidin 3-O-beta-D-glucoside 5-O-(6-coumaroyl-beta-D-glucoside) + Coenzyme A  (cytosol)
   Genes: SAG0143_RS118295

7. hydroxycinnamoyl-CoA:anthocyanidin 3,5-diglucoside 5-O-glucoside-6-O-hydroxycinnamoyltransferase
   4-coumaroyl-CoA(4-) + Delphinidin 3,5-diglucoside <-> Delphinidin 3-O-beta-D-glucoside 5-O-(6-coumaroyl-beta-D-glucoside) + Coenzyme A  (cytosol)
   Genes: SAG0143_RS118295

8. hydroxycinnamoyl-CoA:anthocyanidin 3,5-diglucoside 5-O-glucoside-6-O-hydroxycinnamoyltransferase
   Caffeoyl-CoA + Cyanin <-> Cyanidin 3-glucoside 5-caffeoylglucoside + Coenzyme A + proton  (cytosol)
   Genes: SAG0143_RS118295

9. hydroxycinnamoyl-CoA:anthocyanidin 3,5-diglucoside 5-O-glucoside-6-O-hydroxycinnamoyltransferase
   4-coumaroyl-CoA(4-) + Cyanin <-> Cyanidin 3-O-beta-D-glucoside 5-O-(6-coumaroyl-beta-D-glucoside) + Coenzyme A  (cytosol)
   Genes: SAG0143_RS118295

10. (R)-mandelate:NAD+ 2-oxidoreductase
   Nicotinamide adenine dinucleotide + (R)-Mandelate <-> Benzoylformate + proton + Nicotinamide adenine dinucleotide - reduced  (cytosol)
   Genes: WP_000542448.1 or SAG0143_RS111785

11. (R)-(+)-Citronellal:NAD+ Oxidoreductase
   Water + Nicotinamide adenine dinucleotide + (R)-(+)-Citronellal <-> Citronellate + 2 proton + Nicotinamide adenine dinucleotide - reduced  (cytosol)
   Genes: SAG0143_RS111785 or WP_000542448.1

12. (S)-(-)-Citronellal:NAD+ Oxidoreductase
   Water + Nicotinamide adenine dinucleotide + (S)-3,7-Dimethyloct-6-enal <-> Citronellate + 2 proton + Nicotinamide adenine dinucleotide - reduced  (cytosol)
   Genes: SAG0143_RS111785 or WP_000542448.1

13. thiomorpholine-3-carboxylate:NADP+ 5,6-oxidoreductase
   Nicotinamide adenine dinucleotide phosphate + Thiomorpholine 3-carboxylate <-> 3,4-Dehydrothiomorpholine-3-carboxylate + proton + Nicotinamide adenine dinucleotide phosphate - reduced  (cytosol)
   Genes: WP_000673645.1 or QOR44_RS05405 [WP_000766628.1]

14. thiomorpholine-3-carboxylate:NAD+ 5,6-oxidoreductase
   Nicotinamide adenine dinucleotide + Thiomorpholine 3-carboxylate <-> 3,4-Dehydrothiomorpholine-3-carboxylate + proton + Nicotinamide adenine dinucleotide - reduced  (cytosol)
   Genes: WP_000673645.1 or QOR44_RS05405 [WP_000766628.1]

15. violaxanthin-neoxanthin isomerase (epoxide-opening)
   Violaxanthin <-> Neoxanthin  (cytosol)
   Genes: SAG0143_RS116300 or WP_000049272.1 or WP_000675284.1

16. violaxanthin-neoxanthin isomerase (epoxide-opening)
   9-cis-Neoxanthin <-> 9-cis-Violaxanthin  (cytosol)
   Genes: SAG0143_RS116300 or WP_000049272.1 or WP_000675284.1